Primary bile acid biosynthesis in Pseudomonas aeruginosa
Subsystem of Pseudomonas_aeruginosa_X9820_SEED_model (liaochen1988/Source_code_for_Pseudomonas_Metabolomics_Paper), a genome-scale metabolic model of Pseudomonas aeruginosa. It holds 7 reactions and 10 genes.
The model file names no subsystems; reactions are grouped by the subsystem or pathway that their identifiers have in BiGG, VMH, KEGG or MetaCyc, so a group may be only a fragment of its pathway.

1. chenodeoxycholoyltaurine amidohydrolase (rxn02796_c0), EC 3.5.1.24, 3.5.1.74
   H2O + Taurochenodeoxycholate <-> Taurine + Chenodiol  (cytosol_0)
   Genes: fig|287.6627.peg.5357 or fig|287.6627.peg.4515 or fig|287.6627.peg.5972 or fig|287.6627.peg.5918

2. Taurocholate amidohydrolase (rxn02015_c0), EC 3.5.1.24
   H2O + Taurocholate <-> Taurine + Cholate  (cytosol_0)
   Genes: fig|287.6627.peg.5357 or fig|287.6627.peg.4515 or fig|287.6627.peg.5972 or fig|287.6627.peg.5918

3. choloyl-CoA hydrolase (rxn05049_c0), EC 3.1.2.27
   H2O + Choloyl-CoA <-> CoA + 2 H+ + Cholate  (cytosol_0)
   Genes: fig|287.6627.peg.4581

4. Glycocholate amidohydrolase (rxn04068_c0), EC 3.5.1.24
   H2O + Glycocholate <-> Glycine + Cholate  (cytosol_0)
   Genes: fig|287.6627.peg.5972 or fig|287.6627.peg.5918 or fig|287.6627.peg.5357 or fig|287.6627.peg.4515

5. Glycochenodeoxycholate amidohydrolase (rxn02795_c0), EC 3.5.1.24
   H2O + Glycochenodeoxycholate <-> Glycine + Chenodiol  (cytosol_0)
   Genes: fig|287.6627.peg.5918 or fig|287.6627.peg.5972 or fig|287.6627.peg.4515 or fig|287.6627.peg.5357

6. 3alpha 7alpha 12alpha 24 tetrahydroxy 5beta cholestanoyl CoA NAD oxidoreductase (rxn03289_c0), EC 1.1.1.35
   NAD + 3alpha,7alpha,12alpha,24-Tetrahydroxy-5beta-cholestanoyl-CoA <-> NADH + H+ + 3alpha,7alpha,12alpha-Trihydroxy-5beta-24-oxocholestanoyl-CoA  (cytosol_0)
   Genes: fig|287.6627.peg.5610 or fig|287.6627.peg.3635 or fig|287.6627.peg.3522 or fig|287.6627.peg.1985 or fig|287.6627.peg.2557

7. 3alpha 7alpha 24 trihydroxy 5beta cholestanoyl CoA NAD oxidoreductase (rxn03287_c0), EC 1.1.1.35
   NAD + 3alpha,7alpha,24-Trihydroxy-5beta-cholestanoyl-CoA <-> NADH + H+ + 3alpha,7alpha-Dihydroxy-5beta-24-oxocholestanoyl-CoA  (cytosol_0)
   Genes: fig|287.6627.peg.3522 or fig|287.6627.peg.1985 or fig|287.6627.peg.2557 or fig|287.6627.peg.5610 or fig|287.6627.peg.3635

Genes: fig|287.6627.peg.5357, fig|287.6627.peg.4515, fig|287.6627.peg.5972, fig|287.6627.peg.5918, fig|287.6627.peg.4581, fig|287.6627.peg.5610, fig|287.6627.peg.3635, fig|287.6627.peg.3522, fig|287.6627.peg.1985, fig|287.6627.peg.2557